Fatty acid oxidation in Prevotella timonensis CRIS 5C B1
Subsystem of AGORA2 Prevotella timonensis CRIS 5C B1, a genome-scale metabolic model of Prevotella timonensis CRIS 5C B1, version 2.01. It holds 3 reactions and 4 genes.
Reactions are grouped by the subsystem they have in other AGORA2 strains.

reaction | equation | compartment | EC | gene rule | PMID
ACCOAC: Acetyl Coenzyme A Carboxylase | Acetyl-CoA + ATP + Bicarbonate => ADP + H+ + Malonyl-CoA + phosphate | cytoplasm | 6.4.1.2 | g.2933.peg.1852 | -
MCOATA: Malonyl Coenzyme A-Acp Transacylase | acyl carrier protein + Malonyl-CoA <=> CoA + Malonyl-[acyl-carrier protein] | cytoplasm | 2.3.1.85 | g.2933.peg.1743 | -
ACOATA: Acetyl Coenzyme A Acp Transacylase | acyl carrier protein + Acetyl-CoA <=> Acetyl-ACP + CoA | cytoplasm | 2.3.1.38 | g.2933.peg.641 and g.2933.peg.194 | -

Genes: g.2933.peg.1852, g.2933.peg.641, g.2933.peg.194, g.2933.peg.1743